Cardiolipin Biosynthesis CL(14:0/22:6(4Z,7Z,10Z,13Z,16Z,19Z)/18:0/22:5(7Z,10Z,13Z,16Z,19Z)) (SMP0221386)

Organism: Homo sapiens
Category: Metabolite Pathway / Metabolic

Description:
Cardiolipin (CL) is an important component of the inner mitochondrial membrane where it constitutes about 20% of the total lipid composition. It is essential for the optimal function of numerous enzymes that are involved in mitochondrial energy metabolism (Wikipedia). Cardiolipin biosynthesis occurs mainly in the mitochondria, but there also exists an alternative synthesis route for CDP-diacylglycerol that takes place in the endoplasmic reticulum. This second route may supplement this pathway. All membrane-localized enzymes are coloured dark green in the image. First, dihydroxyacetone phosphate (or glycerone phosphate) from glycolysis is used by the cytosolic enzyme glycerol-3-phosphate dehydrogenase [NAD(+)] to synthesize sn-glycerol 3-phosphate. Second, the mitochondrial outer membrane enzyme glycerol-3-phosphate acyltransferase esterifies an acyl-group to the sn-1 position of sn-glycerol 3-phosphate to form 1-acyl-sn-glycerol 3-phosphate (lysophosphatidic acid or LPA). Third, the enzyme 1-acyl-sn-glycerol-3-phosphate acyltransferase converts LPA into phosphatidic acid (PA or 1,2-diacyl-sn-glycerol 3-phosphate) by esterifying an acyl-group to the sn-2 position of the glycerol backbone. PA is then transferred to the inner mitochondrial membrane to continue cardiolipin synthesis. Fourth, magnesium-dependent phosphatidate cytidylyltransferase catalyzes the conversion of PA into CDP-diacylglycerol. Fifth, CDP-diacylglycerol--glycerol-3-phosphate 3-phosphatidyltransferase synthesizes phosphatidylglycerophosphate (PGP). Sixth, phosphatidylglycerophosphatase and protein-tyrosine phosphatase dephosphorylates PGP to form phosphatidylglycerol (PG). Last, cardiolipin synthase catalyzes the synthesis of cardiolipin by transferring a phosphatidyl group from a second CDP-diacylglycerol to PG. It requires a divalent metal cation cofactor.

Proteins:
Glycerol-3-phosphate dehydrogenase [NAD(+)], cytoplasmic (GPD1, P21695); 1-Acyl-sn-glycerol-3-phosphate acyltransferase epsilon (AGPAT5, Q9NUQ2); Phosphatidate cytidylyltransferase 2 (CDS2, O95674); CDP-diacylglycerol--glycerol-3-phosphate 3-phosphatidyltransferase, mitochondrial (PGS1, Q32NB8); Phosphatidylglycerophosphatase and protein-tyrosine phosphatase 1 (PTPMT1, Q8WUK0); Cardiolipin synthase (CRLS1, Q9UJA2); Glycerol-3-phosphate acyltransferase

Genes in the diagram:
GPAM

Metabolites:
CDP-DG(14:0/18:1(9Z)); Coenzyme A; Cytidine monophosphate; Cytidine triphosphate; Dihydroxyacetone phosphate; Glycerol 3-phosphate; Hydrogen Ion; LysoPA(14:0/0:0); NAD; NADH; Oleoyl-CoA; PA(14:0/18:1(9Z)); PG(16:0/16:0); PGP(14:0/18:1(9Z)); Phosphate; Pyrophosphate; Tetradecanoyl-CoA ; Water

Reactions among these elements:
1. Dihydroxyacetone phosphate + NADH => Glycerol 3-phosphate + NAD; enzyme: Glycerol-3-phosphate dehydrogenase [NAD(+)], cytoplasmic (GPD1)
2. CDP-DG(14:0/18:1(9Z)) + Glycerol 3-phosphate => PGP(14:0/18:1(9Z)) + Cytidine monophosphate; enzyme: CDP-diacylglycerol--glycerol-3-phosphate 3-phosphatidyltransferase, mitochondrial
3. Tetradecanoyl-CoA  + Glycerol 3-phosphate => Coenzyme A + LysoPA(14:0/0:0); enzyme: Glycerol-3-phosphate acyltransferase (GPAM), glycerol-3-phosphate acyltransferase
4. LysoPA(14:0/0:0) + Oleoyl-CoA => Coenzyme A + PA(14:0/18:1(9Z)); enzyme: 1-Acyl-sn-glycerol-3-phosphate acyltransferase epsilon

References:
PMID 16678169, PMID 21173190, PMID 22409430, PMID 18238778, PMID 24549054, PMID 7772607, PMID 14702039, PMID 17974005